One subsystem of 2702.166 (emmamglass/bacterialvaginosis_interactions), a genome-scale metabolic model of Gardnerella vaginalis: 10 reactions and 6 genes.
The model file names no subsystems; reactions are grouped by the subsystem or pathway that their identifiers have in BiGG, VMH, KEGG or MetaCyc, so a group may be only a fragment of its pathway.
The model names genes by KEGG entries, such as gvh:HMPREF9231_0649. These are probably homologs, not this organism's own genes.

1. ATP:pantothenate 4'-phosphotransferase, EC 2.7.1.33, 2.7.1.34
   Pantetheine + ATP ⇌ Phosphopantetheine + ADP + H+  (cytosol)
   Genes: gvh:HMPREF9231_0649

2. Pantetheine-Phosphate Adenylyltransferase, EC 2.7.7.3
   Phosphopantetheine + ATP → Dephospho-CoA + PPi  (cytosol)
   Genes: gvh:HMPREF9231_0402

3. Dephospho-Coa Kinase, EC 2.7.1.24
   ATP + Dephospho-CoA → ADP + CoA + H+  (cytosol)
   Genes: gvh:HMPREF9231_0594

4. ATP:pantothenate 4'-phosphotransferase, EC 2.7.1.33
   N-Pantothenoylcysteine + ATP ⇌ (R)-4'-Phosphopantothenoyl-L-cysteine + ADP + H+  (cytosol)
   Genes: gvh:HMPREF9231_0649

5. Acetolactate Synthase, EC 2.2.1.6
   2 Pyruvate + H+ → ALCTT + CO2  (cytosol)
   Genes: gvh:HMPREF9231_0674

6. CoA:apo-[acyl-carrier-protein] pantetheinephosphotransferase, EC 2.7.8.-, 2.7.8.7
   apo-ACP + CoA ⇌ Adenosine 3-5-bisphosphate + ACP  (cytosol)
   Genes: gvg:HMPREF0421_21225

7. (R)-pantetheine amidohydrolase, EC 3.5.1.92
   H2O + Pantetheine ⇌ PAN + Cysteamine  (cytosol)

8. ATP:pantothenate 4'-phosphotransferase, EC 2.7.1.33
   PAN + ATP ⇌ 4-phosphopantothenate + ADP + H+  (cytosol)
   Genes: gvh:HMPREF9231_0649

9. Pantothenate amidohydrolase, EC 3.5.1.22
   H2O + PAN ⇌ beta-Alanine + Pantoate  (cytosol)

10. (R)-Pantoate:NADP+ 2-oxidoreductase, EC 1.1.1.169
   Pantoate + NADP ⇌ 2-Dehydropantoate + NADPH + H+  (cytosol)
   Genes: gvh:HMPREF9231_0081

Subsystem: Pantothenate and CoA biosynthesis